AGORA2 Aggregatibacter segnis ATCC 33393: Folate metabolism
Organism: Aggregatibacter segnis ATCC 33393
20 reactions and 14 genes.

1. 4-amino-4-deoxychorismate synthase, EC 2.6.1.85
   chorismate + L-glutamine -> 4-amino-4-deoxychorismate + L-glutamate  (cytosol)
   Genes: DQN58_RS06450 or DQN58_RS07270 or DQN58_RS06445

2. 4-aminobenzoate synthase, EC 4.1.3.38
   4-amino-4-deoxychorismate -> 4-Aminobenzoate + H+ + Pyruvate  (cytosol)
   Genes: DQN58_RS06440

3. dihydropteroate synthase, EC 2.5.1.15
   2-Amino-4-hydroxy-6-hydroxymethyl-7,8-dihydropteridine + 4-Aminobenzoate -> Dihydropteroate + H2O  (cytosol)
   Genes: folP [DQN58_RS06250]

4. dihydrofolate synthase, EC 6.3.2.12
   ATP + Dihydropteroate + L-glutamate -> ADP + 7,8-Dihydrofolate + H+ + phosphate  (cytosol)
   Genes: folC [DQN58_RS06805] and folC [DQN58_RS06805]

5. dihydrofolate reductase, EC 1.5.1.3
   7,8-Dihydrofolate + NADP+ <-> Folate + NADPH  (cytosol)
   Genes: folA [DQN58_RS03945]

6. Dihydrofolate Reductase, EC 1.5.1.3
   7,8-Dihydrofolate + H+ + NADPH <-> NADP+ + 5,6,7,8-Tetrahydrofolate  (cytosol)
   Genes: folA [DQN58_RS03945]

7. TetrahydrofolateL-glutamate gamma-ligase (ADP-forming), EC 6.3.2.17
   ATP + L-glutamate + 5,6,7,8-Tetrahydrofolate -> ADP + H+ + phosphate + Tetrahydrofolyl-[Glu](2)  (cytosol)
   Genes: folC [DQN58_RS06805] and folC [DQN58_RS06805]

8. dihydropteroate synthase, EC 2.5.1.15
   2-Amino-4-hydroxy-6-hydroxymethyl-7,8-dihydropteridine diphosphate + 4-Aminobenzoate -> Dihydropteroate + Diphosphate  (cytosol)
   Genes: folP [DQN58_RS06250]

9. Folylpolyglutamate Synthetase (10Fthf), EC 6.3.2.17
   10-Formyltetrahydrofolate + ATP + 4 L-glutamate -> 10-formyltetrahydrofolate-[Glu](5) + ADP + 3 H2O + H+ + phosphate  (cytosol)
   Genes: folC [DQN58_RS06805] and folC [DQN58_RS06805]

10. dihydroneopterin aldolase, EC 4.1.2.25
   Dihydroneopterin -> 2-Amino-4-hydroxy-6-hydroxymethyl-7,8-dihydropteridine + glycolaldehyde  (cytosol)
   Genes: folB [DQN58_RS04365]

11. 2-amino-4-hydroxy-6-hydroxymethyldihydropteridine diphosphokinase, EC 2.7.6.3
   2-Amino-4-hydroxy-6-hydroxymethyl-7,8-dihydropteridine + ATP -> 2-Amino-4-hydroxy-6-hydroxymethyl-7,8-dihydropteridine diphosphate + AMP + H+  (cytosol)
   Genes: folK [DQN58_RS06520]

12. 5-Formethyltetrahydrofolate Cyclo-Ligase, EC 6.3.3.2
   5-formyltetrahydrofolate(2-) + ATP -> ADP + 5,10-Methenyltetrahydrofolate + phosphate  (cytosol)
   Genes: DQN58_RS00780

13. Methenyltetrahydrofolate Cyclohydrolase, EC 3.5.4.9
   H2O + 5,10-Methenyltetrahydrofolate <-> 10-Formyltetrahydrofolate + H+  (cytosol)
   Genes: folD [DQN58_RS02985] and folD [DQN58_RS02985]

14. formyltetrahydrofolate deformylase, EC 3.5.1.10
   10-Formyltetrahydrofolate + H2O -> Formate + H+ + 5,6,7,8-Tetrahydrofolate  (cytosol)
   Genes: purU [DQN58_RS07545]

15. Methylenetetrahydrofolate Dehydrogenase (NADP), EC 1.5.1.5
   5,10-Methylenetetrahydrofolate + NADP+ <-> 5,10-Methenyltetrahydrofolate + NADPH  (cytosol)
   Genes: folD [DQN58_RS02985] and folD [DQN58_RS02985]

16. methylenetetrahydrofolate reductase NADPH2, EC 1.5.1.20
   5-Methyltetrahydrofolate + NADP+ <-> 2 H+ + 5,10-Methylenetetrahydrofolate + NADPH  (cytosol)
   Genes: metF [DQN58_RS08790]

17. GTP 7, 8-8, 9-Dihydrolase, EC 3.5.4.16
   GTP + H2O -> Formamidopyrimidine nucleoside triphosphate  (cytosol)
   Genes: folE [DQN58_RS06565]

18. Formamidopyrimidine Nucleoside Triphosphate 7, 8-8, 9-Dihydrolase, EC 3.5.4.16
   Formamidopyrimidine nucleoside triphosphate + H2O -> 2,5-Diaminopyrimidine nucleoside triphosphate + Formate + H+  (cytosol)
   Genes: folE [DQN58_RS06565]

19. GTP 7, 8-8, 9-Dihydrolase, EC 3.5.4.16
   2,5-Diaminopyrimidine nucleoside triphosphate -> 2,5-Diamino-6-(5-triphosphoryl-3,4-trihydroxy-2-oxopentyl)- amino-4-oxopyrimidine  (cytosol)
   Genes: folE [DQN58_RS06565]

20. 2-Amino-4-Hydroxy-6- (Erythro-1, 2, 3-Trihydroxypropyl) Dihydropteridine Triphosphate 7, 8-8, 9-Dihydrolase, EC 3.5.4.16
   7,8-dihydroneopterin 3-triphosphate(4-) + H2O -> 2,5-Diamino-6-(5-triphosphoryl-3,4-trihydroxy-2-oxopentyl)- amino-4-oxopyrimidine  (cytosol)
   Genes: folE [DQN58_RS06565]